De Novo Triacylglycerol Biosynthesis TG(i-20:0/20:0/13:0) (SMP0040100, PW041004)

Organism: Homo sapiens
Category: Metabolic

Description:
A triglyceride (TG, triacylglycerol, TAG, or triacylglyceride) is an ester derived from glycerol and three fatty acids. Triglycerides are the main constituents of body fat in humans and other animals, as well as vegetable fat. They are also present in the blood to enable the bidirectional transference of adipose fat and blood glucose from the liver, and are a major component of human skin oils. (Wikipedia) De novo biosynthesis of triglycerides is also known as the phosphatidic acid pathway, and it is mainly associated with the liver and adipose tissue. All membrane-localized enzymes are coloured dark green in the image. First, dihydroxyacetone phosphate (or glycerone phosphate) from glycolysis is used by the cytosolic enzyme glycerol-3-phosphate dehydrogenase [NAD(+)] to synthesize sn-glycerol 3-phosphate. Second, the mitochondrial outer membrane enzyme glycerol-3-phosphate acyltransferase esterifies an acyl-group to the sn-1 position of sn-glycerol 3-phosphate to form 1-acyl-sn-glycerol 3-phosphate (lysophosphatidic acid or LPA). The next three steps are localized to the endoplasmic reticulum membrane. The enzyme 1-acyl-sn-glycerol-3-phosphate acyltransferase converts LPA into phosphatidic acid (1,2-diacyl-sn-glycerol 3-phosphate) by esterifying an acyl-group to the sn-2 position of the glycerol backbone. Next, magnesium-dependent phosphatidate phosphatase catalyzes the conversion of phosphatidic acid into diacylglycerol. Last, the enzyme diacylglycerol O-acyltransferase synthesizes triacylglycerol from diacylglycerol and a fatty acyl-CoA.

Proteins:
Glycerol-3-phosphate acyltransferase 1, mitochondrial (GPAM, Q9HCL2); Glycerol-3-phosphate dehydrogenase [NAD(+)], cytoplasmic (GPD1, P21695); 1-acyl-sn-glycerol-3-phosphate acyltransferase alpha (AGPAT1, Q99943); Diacylglycerol O-acyltransferase 1 (DGAT1, O75907); Phosphatidate phosphatase LPIN1 (LPIN1, Q14693)

Metabolites:
Coenzyme A; DG(i-20:0/20:0/0:0); Dihydroxyacetone phosphate; Eicosanoyl-CoA; Glycerol 3-phosphate; Hydrogen Ion; Isoeicosanoyl-CoA; LPA(i-20:0/0:0); NAD; NADH; PA(i-20:0/20:0); Phosphate; TG(i-20:0/20:0/13:0); Tridecanoyl-CoA; Water

Steps:
1. NADH + Dihydroxyacetone phosphate + Hydrogen Ion => NAD + Glycerol 3-phosphate; catalysed by Glycerol-3-phosphate dehydrogenase [NAD(+)], cytoplasmic (GPD1)
2. Isoeicosanoyl-CoA + Glycerol 3-phosphate => Coenzyme A + LPA(i-20:0/0:0); catalysed by Glycerol-3-phosphate acyltransferase 1, mitochondrial (GPAM)
3. Eicosanoyl-CoA + LPA(i-20:0/0:0) => Coenzyme A + PA(i-20:0/20:0); catalysed by 1-acyl-sn-glycerol-3-phosphate acyltransferase alpha (AGPAT1)
4. Water + PA(i-20:0/20:0) => Phosphate + DG(i-20:0/20:0/0:0); catalysed by Phosphatidate phosphatase LPIN1 (LPIN1)
5. Tridecanoyl-CoA + DG(i-20:0/20:0/0:0) => Coenzyme A + TG(i-20:0/20:0/13:0); catalysed by Diacylglycerol O-acyltransferase 1 (DGAT1)

Linked pathways:
Glycolysis via Dihydroxyacetone phosphate

References:
PMID 18238778, PMID 21873652, PMID 16214399, PMID 8944226, PMID 24549054, PMID 7772607, PMID 14702039, PMID 17974005